Glutamate metabolism in Pseudomonas aeruginosa XMG
Subsystem of AGORA2 Pseudomonas aeruginosa XMG, a genome-scale metabolic model of Pseudomonas aeruginosa XMG, version 2.01. It holds 14 reactions and 17 genes.
Reactions are grouped by the subsystem they have in other AGORA2 strains.

- D-Glutamate <=> 5-Oxo-D-proline + H2O in the cytoplasm. D-Glutamate hydro-lyase (cyclizing), encoded by W9W_RS0108985.
- D-Glutamate + H2O + O2 => 2-Oxoglutarate + Hydrogen peroxide + Ammonium in the cytoplasm. D-Glutamate(D-aspartate):oxygen oxidoreductase (deaminating), encoded by WP_003451144.1.
- 4-Aminobutanoate + 2-Oxoglutarate => L-glutamate + Succinic semialdehyde in the cytoplasm. 4-aminobutyrate transaminase (EC 2.6.1.19), encoded by W9W_RS0109195.
- 2-Oxoglutarate + L-alanine <=> L-glutamate + Pyruvate in the cytoplasm. L-Alanine Transaminase (EC 2.6.1.2), encoded by 1169413.3.3365.peg.
- ATP + L-glutamate + H+ <=> ADP + L-Glutamyl 1-phosphate in the cytoplasm. ATP:L-glutamate 1-phosphotransferase, encoded by WP_003084960.1 or W9W_RS0105725.
- ATP + L-glutamate + Ammonium => ADP + L-glutamine + H+ + phosphate in the cytoplasm. Glutamine Synthetase (EC 6.3.1.2), encoded by 1169413.3.3715_18.peg.
- L-glutamine + H2O => L-glutamate + Ammonium in the cytoplasm. glutaminase (EC 1.4.1.13, 1.4.7.1, 3.5.1.2, 3.5.1.38, 4.3.3.6, 6.3.4.2, 6.3.5.2, 6.3.5.4, 6.3.5.5), encoded by 1169413.3.5748.peg.
- L-glutamate + H+ => 4-Aminobutanoate + CO2 in the cytoplasm. Glutamate Decarboxylase (EC 4.1.1.15), encoded by WP_017001477.1.
- L-glutamate + H2O + NAD+ => 2-Oxoglutarate + H+ + NADH + Ammonium in the cytoplasm. glutamate dehydrogenase (NAD) (EC 1.4.1.4), encoded by 1169413.3.2535_7.peg.
- 2 L-glutamate + NADP+ <=> 2-Oxoglutarate + L-glutamine + H+ + NADPH in the cytoplasm. L-Glutamate:NADP+ oxidoreductase (transaminating) (EC 1.4.1.13), encoded by (W9W_RS0127435 or W9W_RS0112390) and W9W_RS0127430.
- 2-Oxoglutarate + L-glutamine + H+ + NADH => 2 L-glutamate + NAD+ in the cytoplasm. glutamate synthase (NADH2) (EC 1.4.1.13), encoded by 1169413.3.5313_2.peg or 1169413.3.5314_1.peg.
- D-Glutamate <=> L-glutamate in the cytoplasm. glutamate racemase (EC 5.1.1.3), encoded by 1169413.3.3154.peg.
- 1-Pyrroline-5-carboxylate + 2 H2O + NAD+ => L-glutamate + H+ + NADH in the cytoplasm. 1-pyrroline-5-carboxylate dehydrogenase (EC 1.5.1.12), encoded by W9W_RS0126300.
- L-Glutamate 5-semialdehyde + H2O + NAD+ => L-glutamate + 2 H+ + NADH in the cytoplasm. 1-pyrroline-5-carboxylate dehydrogenase (EC 1.5.1.12), encoded by W9W_RS0126300.

Genes: W9W_RS0109195, 1169413.3.3365.peg, WP_003084960.1, W9W_RS0105725, 1169413.3.3715_18.peg, WP_017001477.1, 1169413.3.2535_7.peg, W9W_RS0108985, 1169413.3.5748.peg, WP_003451144.1, W9W_RS0127435, W9W_RS0112390, W9W_RS0127430, 1169413.3.3154.peg, 1169413.3.5313_2.peg, 1169413.3.5314_1.peg, W9W_RS0126300